YT_bin_42_pep (JianfengLiu1/Biohydrogen_GEMs_iMeta), a genome-scale metabolic model of an organism or community that the file does not name: subsystems with one or two reactions
The model file names no subsystems; reactions are grouped by the subsystem or pathway that their identifiers have in BiGG, VMH, KEGG or MetaCyc, so a group may be only a fragment of its pathway.

- H+ + L-Lactaldehyde + NADPH ⇌ 1,3-Propanediol + NADP+ in the cytosol. 1,3-propanediol dehydrogenase, encoded by YT_bin_42_GM000524.
Subsystem: Alternate Carbon

- 2-Oxoglutarate + Beta-Alanine ⇌ L-Glutamate + Malonate semialdehyde in the cytosol. 3-Aminopropanoate 2-oxoglutarate aminotransferase, no gene assigned.
- H+ + Malonate semialdehyde ⇌ Acetaldehyde + CO2 in the cytosol. MSADC, no gene assigned.
Subsystem: Alanine, aspartate and glutamate metabolism

- 4-Aminobutanal + H2O + NADP+ ⇌ 4-Aminobutanoate + 2 H+ + NADPH in the cytosol. 4-Aminobutyraldehyde:NAD+ oxidoreductase (EC 1.2.1.3), no gene assigned.
Subsystem: Urea cycle and metabolism of amino groups

- 4-Hydroxyphenylacetaldehyde + H2O + NAD+ ⇌ 4-Hydroxyphenylacetate + 2 H+ + NADH in the cytosol. Aldehyde dehydrogenase  4 hydroxyphenylacetaldehyde  NAD (EC 1.2.1.53), encoded by YT_bin_42_GM001431.
Subsystem: Aromatic Acid Breakdown

- N-Acetyl-D-glucosamine 6-phosphate ⇌ N-Acetyl-D-glucosamine 1-phosphate in the cytosol. Phosphoacetylglucosamine mutase (EC 5.4.2.3), no gene assigned.
Subsystem: Aminosugars metabolism

- FMN C17H19N4O9P + H2O → Phosphate + Riboflavin C17H20N4O6 in the cytosol. Acid phosphatase (FMN) (EC 3.1.3.102, 3.1.3.2), encoded by YT_bin_42_GM000297 or YT_bin_42_GM000757.
Subsystem: Riboflavin metabolism

- CoA + H2O → 2 H+ + Pantetheine 4'-phosphate + Adenosine 3',5'-bisphosphate in the cytosol. Acyl Carrier Protein Synthase (EC 3.6.1.-), encoded by YT_bin_42_GM001016.
Subsystem: Vitamins and Cofactor Biosynthesis

- O-Acetyl-L-serine + Selenide → Acetate + Selenocysteine in the cytosol. O3-Acetyl-L-serine acetate-lyase (adding hydrogen sulfide), cytosol (EC 2.5.1.47), no gene assigned.
- NADPH + Selenocysteine → L-Alanine + NADP+ + Selenide in the cytosol. Selenocysteine lyase (nadph), encoded by YT_bin_42_GM000928 or YT_bin_42_GM001048.
Subsystem: Selenoamino acid metabolism

- R Acetoin + CoA + NAD+ → Acetaldehyde + Acetyl-CoA + H+ + NADH in the cytosol. Acetoin dehydrogenase, encoded by YT_bin_42_GM000319.
Subsystem: Alternate Carbon, Butanediol Metabolism

- Adenosine + GTP → AMP + GDP + H+ in the cytosol. Adenosine kinase, encoded by YT_bin_42_GM001226.
- Adenosine + DGTP → AMP + DGDP + H+ in the cytosol. Adenosine kinase, encoded by YT_bin_42_GM001226.
Subsystem: Purine synthesis

- Dihydrolipoamide + NAD+ → H+ + Lipoamide + NADH in the cytosol. Pyruvate dehydrogenase (dihydrolipoamide dehydrogenase) reversible (EC 1.8.1.4), encoded by YT_bin_42_GM000398.
- 2-Oxoglutarate + H+ + Lipoamide ⇌ CO2 + S Succinyldihydrolipoamide in the cytosol. Oxoglutarate dehydrogenase (lipoamide) (EC 1.2.4.2), no gene assigned.
Subsystem: TCA cycle

- D Arabinose + H+ + NADPH → Arabl D c + NADP+ in the cytosol. ALDR, no gene assigned.
- Arabl D c + NAD+ → H+ + NADH + D-Xylulose in the cytosol. AL4D, encoded by YT_bin_42_GM000229.
Subsystem: Arabinogalactan biosynthesis

- L-Alanine ⇌ D-Alanine in the cytosol. Alanine racemase (EC 5.1.1.1), encoded by YT_bin_42_GM000411 or YT_bin_42_GM000412 or YT_bin_42_GM001328.
- 2-Oxoglutarate + L-Alanine ⇌ L-Glutamate + Pyruvate in the cytosol. L-alanine transaminase (EC 2.6.1.2), encoded by YT_bin_42_GM000769 or YT_bin_42_GM001448.
Subsystem: Alanine and Aspartate Metabolism

- Dihydroxyacetone phosphate → Methylglyoxal + Phosphate in the cytosol. Methylglyoxal synthase (EC 4.2.3.3), spontaneous (no gene).
- H+ + Methylglyoxal + NADPH → Acetol cytosol + NADP+ in the cytosol. Aldose reductase (methylglyoxal) (EC 1.1.1.-), encoded by YT_bin_42_GM000229.
Subsystem: Methylglyoxal Metabolism

- 2-Demethylmenaquinol 8 + S-Adenosyl-L-methionine → S-Adenosyl-L-homocysteine + 3 H+ + Menaquinone 8 in the cytosol. AMMQLT8_2, no gene assigned.
Subsystem: Ubiquinone and other terpenoid-quinone biosynthesis

- ATP + H+ + Pantetheine 4'-phosphate → Dephospho-CoA + Diphosphate in the cytosol. ATP:pantetheine-4'-phosphate adenylyltransferase (EC 2.7.7.3), encoded by YT_bin_42_GM000776.
Subsystem: Cofactor and Prosthetic Group Biosynthesis, Pantothenate and CoA Biosynthesis

- Cellobiose + H2O → 2 D-Glucose in the extracellular space. Beta glucosidase  cellobiose (EC 3.2.1.21, 3.2.1.74), encoded by YT_bin_42_GM000385.
- Dextrin + 2 H2O → 2 D-Glucose in the cytosol. Maltodextrin glucosidase  dextrin, encoded by YT_bin_42_GM000723.
Subsystem: Carbohydrates and related molecules

- Acetoacetate + Butanoyl-CoA → Acetoacetyl-CoA + Butyrate (n-C4:0) in the cytosol. BUTCT2, encoded by YT_bin_42_GM000897 and YT_bin_42_GM000898.
Subsystem: Lysine degradation

- 3-(4-Hydroxyphenyl)pyruvate + H+ ⇌ 4-Hydroxyphenylacetaldehyde + CO2 in the cytosol. C4HP, no gene assigned.
Subsystem: Phenylalanine, tyrosine and tryptophan biosynthesis

- Cellobiose + Phosphate ⇌ D-Glucose 1-phosphate + D-Glucose in the cytosol. Cellobiose phosphorylase (EC 2.4.1.20), encoded by YT_bin_42_GM001039.
Subsystem: Cellulose Metabolism

- Carboxymycobactin T (R=8 carbon, final carbon is carboxyl group) + Iron (Fe3+) → Iron(III) chelated carboxymycobactin T (R=8 carbon, final carbon is carboxyl group) in the extracellular space. Carboxymycobactin Fe loading reaction  spontaneous, spontaneous (no gene).
- Iron (Fe3+) + Pyoverdine P putida specific ⇌ Ferrypyoverdine P putida KT2440 specific in the extracellular space. Ferripyoverdine complex formation  P putida KT2440 specific, spontaneous (no gene).
Subsystem: Iron uptake and metabolism

- FAD + H2O + D-Methionine → 2-keto-4-methylthiobutyrate + FADH2 + Ammonium in the cytosol. D Amino acid dehydrogenase  D met, no gene assigned.
Subsystem: Alternate Carbon and Nitrogen source, D Amino acids Metabolism

- 2-Dehydro-3-deoxy-D-gluconate [extracellular space] + H+ [extracellular space] → 2-Dehydro-3-deoxy-D-gluconate [cytosol] + H+ [cytosol]. 2-dehydro-3-deoxy-D-gluconate transport via proton symport, reversible, no gene assigned.
Subsystem: Secondary transporters

- ATP + Dihydroxyacetone → ADP + Dihydroxyacetone phosphate + H+ in the cytosol. Dihydroxyacetone kinase (EC 2.7.1.29), encoded by YT_bin_42_GM000316.
- D-Glyceraldehyde + H2O + NAD+ → (R)-Glycerate + 2 H+ + NADH in the cytosol. D-Glyceraldehyde dehydrogenase (EC 1.2.1.3), encoded by YT_bin_42_GM001431.
Subsystem: Glycerolipid metabolism

- 2,3-Dihydrodipicolinate + H+ + NADH → NAD+ + 2,3,4,5-Tetrahydrodipicolinate in the cytosol. Dihydrodipicolinate reductase (NADH) reversible (EC 1.3.1.26), no gene assigned.
Subsystem: Lysine biosynthesis

- Dihydroneopterin → 2 Amino 4 hydroxy 6 hydroxymethyl 7 8 dihydropteridine + Glycolaldehyde in the cytosol. Dihydroneopterin aldolase, no gene assigned.
- 2 Amino 4 hydroxy 6 hydroxymethyl 7 8 dihydropteridine + 4-Aminobenzoate → Dihydropteroate + H2O in the cytosol. Dihydropteroate synthase, encoded by YT_bin_42_GM000300.
Subsystem: Folate biosynthesis

- 5,6-dihydrouracil + H2O → N-Carbamoyl-beta-alanine + H+ in the cytosol. Dihydropyrimidinase (5,6-dihydrouracil) (EC 3.5.2.2), encoded by YT_bin_42_GM000389.
Subsystem: Pyrimidine catabolism

- 2,5-diketo-D-gluconate + H+ + NADPH → 2-Dehydro-D-gluconate + NADP+ in the cytosol. 2 5 diketo D gluconate reductase, no gene assigned.
- D-Glucuronate + H2O + NAD+ ⇌ D-Glucarate + 2 H+ + NADH in the cytosol. Glucoronate dehydrogenase, no gene assigned.
Subsystem: Alternate Carbon, Ascorbate and Aldarate Metabolism

- Acetoacetyl-CoA + H+ + NADH ⇌ S 3 Hydroxybutyryl CoA + NAD+ in the cytosol. 3 hydroxyacyl CoA dehydrogenase  acetoacetyl CoA (EC 1.1.1.35), encoded by YT_bin_42_GM000902.
- S 3 Hydroxybutyryl CoA ⇌ Crotonoyl-CoA + H2O in the cytosol. 3 hydroxyacyl CoA dehydratase  3 hydroxybutanoyl CoA (EC 4.2.1.150, 4.2.1.17, 4.2.1.55), no gene assigned.
Subsystem: Lipids

- FADH2 + Menaquinone 8 → FAD + Menaquinol 8 in the cytosol. Menaquinone:FAD oxidoreductase, encoded by YT_bin_42_GM000899.
- Hydrogen [cytosol] + 2 H+ [cytosol] + Menaquinone 8 [cytosol] → 2 H+ [extracellular space] + Menaquinol 8 [cytosol]. Hydrogenase (menaquinone8: 2 protons), encoded by YT_bin_42_GM001350.
Subsystem: Energy Metabolism

- Glycine + H+ + Lipoylprotein S2X → S Aminomethyldihydrolipoylprotein CH6NS2X + CO2 in the cytosol. Glycine-cleavage complex (EC 1.4.4.2), encoded by YT_bin_42_GM001684 or (YT_bin_42_GM001684 and YT_bin_42_GM001685) or (YT_bin_42_GM001683 and YT_bin_42_GM001684 and YT_bin_42_GM001685).
- L-Serine ⇌ D-Serine in the cytosol. Serine racemase (EC 5.1.1.10, 5.1.1.18), encoded by YT_bin_42_GM000412.
Subsystem: Glycine, serine and threonine metabolism

- S Aminomethyldihydrolipoylprotein CH6NS2X + 5,6,7,8-Tetrahydrofolate → Dihydrolipolprotein H2S2X + 5,10-Methylenetetrahydrofolate + Ammonium in the cytosol. Glycine cleavage complex (EC 2.1.2.10), encoded by YT_bin_42_GM001684.
Subsystem: One carbon pool by folate

- Beta-1,3/1,4-glucan (Barley, n=4, Glc beta1->3,4 Glc) + 3 H2O → 4 D-Glucose in the cytosol. Glucan hydrolysis by beta-1,4- and beta-1,3 glucosidase, encoded by YT_bin_42_GM000052 or YT_bin_42_GM000383.
- Beta-1,3/1,4-glucan (Barley, n=6, Glc beta1->3,4 Glc) + 5 H2O → 6 D-Glucose in the cytosol. Glucan hydrolysis by beta-1,4- and beta-1,3 glucosidase, encoded by YT_bin_42_GM000052 or YT_bin_42_GM000383.
Subsystem: Glucan Metabolism

- H+ + NADPH ⇌ Hydrogen + NADP+ in the cytosol. Bidirectional [NiFe] Hydrogenase (EC 1.12.1.3, 1.12.1.5), encoded by YT_bin_42_GM001357 and YT_bin_42_GM001358.
Subsystem: Hydrogen production

- 2 H+ + Hydroxylamine + NADH ⇌ H2O + NAD+ + Ammonium in the cytosol. Hydroxylamine reductase (EC 1.7.1.10, 1.7.99.1), encoded by YT_bin_42_GM001394.
Subsystem: Nitrite metabolism

- Acetoacetyl-CoA + Acetyl-CoA + H2O → CoA + H+ + Hydroxymethylglutaryl CoA in the cytosol. Hydroxymethylglutaryl CoA synthase (EC 2.3.3.10), encoded by YT_bin_42_GM001158.
Subsystem: Cholesterol metabolism

- H2O + Laminaribiose → 2 D-Glucose in the cytosol. Laminaribiase, encoded by YT_bin_42_GM000052 or YT_bin_42_GM000383.
Subsystem: Laminarine Metabolism

- H+ + Malonyl CoA → Acetyl-CoA + CO2 in the cytosol. Malonyl-CoA Decarboxylase cytoplasmic (EC 4.1.1.9), encoded by YT_bin_42_GM001825.
Subsystem: Fatty Acid Metabolism

- 2-C-methyl-D-erythritol 2,4-cyclodiphosphate + Reduced ferredoxin + H+ ⇌ Oxidized ferredoxin + 1-hydroxy-2-methyl-2-(E)-butenyl 4-diphosphate + H2O in the cytosol. MECDPDH4E, no gene assigned.
Subsystem: Terpenoid backbone biosynthesis

- L-Methionine ⇌ D-Methionine in the cytosol. METRR, encoded by YT_bin_42_GM000412.
Subsystem: Cysteine and methionine metabolism

- Methanethiol + 3 H2O + 3 NADP+ ⇌ 4 H+ + Methanesulfonate + 3 NADPH in the cytosol. Metanesulfonate reductase  NADPH2 (EC 1.8.2.2), no gene assigned.
Subsystem: Sulfur metabolism

- 4.5 H+ [cytosol] + NADH [cytosol] + Ubiquinone-8 [cytosol] → 3.5 H+ [extracellular space] + NAD+ [cytosol] + Ubiquinol-8 [cytosol]. NADH dehydrogenase (ubiquinone-8 & 3.5 protons) (EC 1.6.5.3), encoded by YT_bin_42_GM000564 and YT_bin_42_GM000567.
Subsystem: Oxidoreduction of electron transfer metabolites

- H+ + Ammonia ⇌ Ammonium in the cytosol. Ammomnium proton dissociation, spontaneous (no gene).
Subsystem: Other

- H+ + Ammonium hydroxide ⇌ H2O + Ammonium in the cytosol. NH4OH dissociation, no gene assigned.
Subsystem: Other Amino Acid Metabolism

- ATP + H2O → ADP + H+ + Phosphate in the cytosol. Nucleoside-triphosphatase (ATP) (EC 3.6.1.15, 3.6.1.3, 3.6.1.5, 3.6.1.8, 3.6.3.1, 3.6.3.10, 3.6.3.11, 3.6.3.12, 3.6.3.14, 3.6.3.15, 3.6.3.16, 3.6.3.17, 3.6.3.18, 3.6.3.19, 3.6.3.2, 3.6.3.20, 3.6.3.21, 3.6.3.22, 3.6.3.23, 3.6.3.24, 3.6.3.25, 3.6.3.26, 3.6.3.27, 3.6.3.28, 3.6.3.29, 3.6.3.3, 3.6.3.30, 3.6.3.31, 3.6.3.32, 3.6.3.33, 3.6.3.34, 3.6.3.35, 3.6.3.36, 3.6.3.37, 3.6.3.38, 3.6.3.39, 3.6.3.4, 3.6.3.40, 3.6.3.41, 3.6.3.42, 3.6.3.43, 3.6.3.44, 3.6.3.46, 3.6.3.47, 3.6.3.48, 3.6.3.49, 3.6.3.5, 3.6.3.50, 3.6.3.51, 3.6.3.52, 3.6.3.53, 3.6.3.54, 3.6.3.6, 3.6.3.7, 3.6.3.8, 3.6.3.9, 3.6.4.1, 3.6.4.10, 3.6.4.11, 3.6.4.12, 3.6.4.13, 3.6.4.2, 3.6.4.3, 3.6.4.4, 3.6.4.5, 3.6.4.6, 3.6.4.7, 3.6.4.8, 3.6.4.9), encoded by YT_bin_42_GM000303 or YT_bin_42_GM000978.
- ATP + H2O → ADP + H+ + Phosphate in the cytosol. ATP maintenance requirement (EC 3.6.1.15, 3.6.1.3, 3.6.1.5), no gene assigned.
Subsystem: Biomass and maintenance functions

- 2 H+ [cytosol] + Menaquinol 7 [cytosol] + Nitrate [cytosol] → H2O [cytosol] + 2 H+ [extracellular space] + Menaquinone 7 [cytosol] + Nitrite [cytosol]. Nitrate reductase, encoded by YT_bin_42_GM000759.
Subsystem: Membrane bioenergetics

- (S)-3-Methyl-2-oxopentanoate + CoA + 4 H+ + NAD+ → CO2 + 2-methylbutanoyl-CoA + NADH in the cytosol. OIVD2E, no gene assigned.
- 3-Methyl-2-oxobutanoate + CoA + Oxidized ferredoxin → CO2 + Reduced ferredoxin + H+ + Isobutyryl-CoA in the cytosol. VOR2bE, encoded by YT_bin_42_GM000684.
Subsystem: Stickland Reaction

- H+ + Oxalate → CO2 + Formate in the cytosol. Oxalate decarboxylase (EC 4.1.1.2), no gene assigned.
Subsystem: Photorespiration/Glyoxylate Degredation

- 2-Oxoglutarate + Pyridoxamine 5'-phosphate → D-Glutamate + Pyridoxal 5'-phosphate in the cytosol. P52O, no gene assigned.
Subsystem: Vitamin B6 metabolism

- H+ + Lipoamide + Pyruvate → S-Acetyldihydrolipoamide + CO2 in the cytosol. Pyruvate dehydrogenase (lipoamide) (EC 1.2.4.1), encoded by YT_bin_42_GM001654 or (YT_bin_42_GM000398 and YT_bin_42_GM001654).
- S-Acetyldihydrolipoamide + CoA ⇌ Acetyl-CoA + Dihydrolipoamide in the cytosol. Pyruvate dehydrogenase (dihydrolipoamide) reversible (EC 2.3.1.12, 2.3.1.168), encoded by YT_bin_42_GM000319 or YT_bin_42_GM001654.
Subsystem: Gluconeogenesis

- ATP + Sedoheptulose 7-phosphate → ADP + Sedoheptulose 1,7-bisphosphate + H+ in the cytosol. Phosphofructokinase (s7p), encoded by YT_bin_42_GM000596.
Subsystem: Energy Production and Conversion

- 2-Phosphoglycolate + H2O → Glycolate + Phosphate in the cytosol. Phosphoglycolate phosphatase, encoded by YT_bin_42_GM000592.
Subsystem: Carbohydrate Metabolism

- ATP + Bicarbonate + Propanoyl-CoA → ADP + H+ + (S)-Methylmalonyl-CoA + Phosphate in the cytosol. Propionyl-CoA carboxylase (EC 6.4.1.3), encoded by YT_bin_42_GM001825.
Subsystem: Propanoate metabolism

- Alpha-D-Ribose 5-phosphate + Uracil → H2O + Pseudouridine 5 phosphate in the cytosol. Pseudouridylate synthase, encoded by YT_bin_42_GM000575.
Subsystem: Translation

- Phosphoenolpyruvate [cytosol] + D-Sorbitol [extracellular space] → Pyruvate [cytosol] + D-Sorbitol 6-phosphate [cytosol]. D-sorbitol transport via PEP:Pyr PTS, encoded by YT_bin_42_GM001440.
Subsystem: PEP-dependent transporter

- 2 H+ + 2 Superoxide anion → Hydrogen peroxide + O2 in the cytosol. Superoxide dismutase (EC 1.15.1.1), encoded by YT_bin_42_GM001522.
Subsystem: ROS Detoxification

- H2O + Sucrose 6-phosphate → Phosphate + Sucrose in the cytosol. Sucrose-phosphate phosphatase (EC 3.1.3.24), no gene assigned.
Subsystem: Glycogen and sucrose metabolism

- 6 Reduced ferredoxin + 8 H+ + Sulfite → 6 Oxidized ferredoxin + 3 H2O + Hydrogen sulfide in the cytosol. Ferredoxin-sulfite reductase (EC 1.8.7.1), no gene assigned.
Subsystem: Sulfur Cysteine and methionine metabolism

- ATP + Thiamin → AMP + H+ + Thiamine diphosphate in the cytosol. Thiamine diphosphokinase (EC 2.7.6.2), no gene assigned.
Subsystem: Thiamine metabolism

- 2-Oxoglutarate + L-Tryptophan ⇌ L-Glutamate + Indolepyruvate in the cytosol. Tryptophan transaminase (EC 2.6.1.27), encoded by YT_bin_42_GM001448.
Subsystem: Tryptophan metabolism

- H2O + UDP-N-acetyl-D-glucosamine ⇌ N-Acetyl-D-mannosamine + H+ + UDP in the cytosol. UDP-N-acetyl-D-glucosamine 2-epimerase (Hydrolysis) (EC 3.2.1.183, 5.1.3.14, 5.1.3.7), encoded by YT_bin_42_GM001292.
- UDP-N-acetyl-D-glucosamine ⇌ UDP-N-acetyl-D-galactosamine in the cytosol. UDP-N-acetylglucosamine 4-epimerase (EC 5.1.3.2, 5.1.3.7), no gene assigned.
Subsystem: Aminosugar metabolism

- N-Acetyl-D-glucosamine 1-phosphate + UTP + H+ → Diphosphate + UDP-N-acetyl-D-glucosamine in the cytosol. UDP-N-acetylglucosamine diphosphorylase, encoded by YT_bin_42_GM000967.
Subsystem: Cell Wall/Membrane/Envelope Metabolism

- Zinc [extracellular space] → Zinc [cytosol]. Cation Diffusion Facilitator (Cdf) Tcdb:2.A.4.2.3, encoded by YT_bin_42_GM000523 or YT_bin_42_GM001103.
Subsystem: Channel-type facilitator